One subsystem of AGORA2 Acinetobacter baumannii AB 2008 15 69, a genome-scale metabolic model of Acinetobacter baumannii AB 2008 15 69, version 2.01: 313 reactions (part 2 of 2).

reaction | equation | compartment | EC | gene rule | PMID
Glycyl-L-methionine transport via ABC system, periplasmatic | ATP [cytosol] + Glycyl-L-methionine [periplasm] + H2O [cytosol] → ADP [cytosol] + Glycyl-L-methionine [cytosol] + H+ [cytosol] + phosphate [cytosol] | several | - | - | -
Glycylphenylalanine diffusion extracellular to periplasm | Glycylphenylalanine [extracellular space] ⇌ Glycylphenylalanine [periplasm] | several | - | - | -
Glycyl-L-phenylalanine transport via ABC system, periplasmatic | ATP [cytosol] + Glycylphenylalanine [periplasm] + H2O [cytosol] → ADP [cytosol] + Glycylphenylalanine [cytosol] + H+ [cytosol] + phosphate [cytosol] | several | - | - | -
Glycylproline diffusion extracellular to periplasm | Glycylproline [extracellular space] ⇌ Glycylproline [periplasm] | several | - | - | -
Glycyl-L-proline transport via ABC system, periplasmatic | ATP [cytosol] + Glycylproline [periplasm] + H2O [cytosol] → ADP [cytosol] + Glycylproline [cytosol] + H+ [cytosol] + phosphate [cytosol] | several | - | - | -
Glycyl-L-tyrosine diffusion extracellular to periplasm | Glycyl-L-tyrosine [extracellular space] ⇌ Glycyl-L-tyrosine [periplasm] | several | - | - | -
Glycyl-L-tyrosine transport via ABC system, periplasmatic | ATP [cytosol] + Glycyl-L-tyrosine [periplasm] + H2O [cytosol] → ADP [cytosol] + Glycyl-L-tyrosine [cytosol] + H+ [cytosol] + phosphate [cytosol] | several | - | - | -
Glycine diffusion extracellular to periplasm | Glycine [extracellular space] ⇌ Glycine [periplasm] | several | - | - | -
Glycine Reversible Transport via Proton Symport, periplasmatic | Glycine [periplasm] + H+ [periplasm] ⇌ Glycine [cytosol] + H+ [cytosol] | several | - | - | -
Water diffusion extracellular to periplasm | H2O [extracellular space] ⇌ H2O [periplasm] | several | - | - | -
H2O Transport via Diffusion, periplasmatic | H2O [periplasm] ⇌ H2O [cytosol] | several | - | - | -
Malonate diffusion extracellular to periplasm | Malonate [extracellular space] ⇌ Malonate [periplasm] | several | - | - | -
Transport of malonate [extraorganism-cytosol](secondary symport), periplasmatic | Malonate [periplasm] + Sodium [periplasm] ⇌ Malonate [cytosol] + Sodium [cytosol] | several | - | - | -
Hexadecanoate (n-C16:0) diffusion extracellular to periplasm | Hexadecanoate (n-C16:0) [extracellular space] ⇌ Hexadecanoate (n-C16:0) [periplasm] | several | - | - | -
Hexadecanoate transport via proton symport, periplasmatic | H+ [periplasm] + Hexadecanoate (n-C16:0) [periplasm] → H+ [cytosol] + Hexadecanoate (n-C16:0) [cytosol] | several | - | - | -
hexanesulfonate diffusion extracellular to periplasm | hexanesulfonate [extracellular space] ⇌ hexanesulfonate [periplasm] | several | - | - | -
hexanesulfonate transport via ABC system, periplasmatic | ATP [cytosol] + H2O [cytosol] + hexanesulfonate [periplasm] → ADP [cytosol] + H+ [cytosol] + hexanesulfonate [cytosol] + phosphate [cytosol] | several | - | - | -
Mercury (Hg+2) ABC transporter, periplasmatic | ATP [cytosol] + H2O [cytosol] + Hg2+ [cytosol] → ADP [cytosol] + H+ [cytosol] + Hg2+ [periplasm] + phosphate [cytosol] | several | - | - | -
Hg2+ diffusion extracellular to periplasm | Hg2+ [extracellular space] ⇌ Hg2+ [periplasm] | several | - | - | -
L-histidine diffusion extracellular to periplasm | L-histidine [extracellular space] ⇌ L-histidine [periplasm] | several | - | - | -
Transport of L-Histidine by Y+ Transporter, periplasmatic | L-histidine [cytosol] ⇌ L-histidine [periplasm] | several | - | - | -
L-histidine transport via ABC system, periplasmatic | ATP [cytosol] + H2O [cytosol] + L-histidine [periplasm] → ADP [cytosol] + H+ [cytosol] + L-histidine [cytosol] + phosphate [cytosol] | several | 3.6.3.21 | - | -
L histidine transport in via proton symport, periplasmatic | H+ [periplasm] + L-histidine [periplasm] → H+ [cytosol] + L-histidine [cytosol] | several | - | - | -
Hypoxanthine diffusion extracellular to periplasm | Hypoxanthine [extracellular space] ⇌ Hypoxanthine [periplasm] | several | - | - | -
Hypoxanthine Transport, periplasmatic | Hypoxanthine [periplasm] ⇌ Hypoxanthine [cytosol] | several | - | - | -
proton diffusion extracellular to periplasm | H+ [extracellular space] ⇌ H+ [periplasm] | several | - | - | -
L-isoleucine diffusion extracellular to periplasm | L-isoleucine [extracellular space] ⇌ L-isoleucine [periplasm] | several | - | - | -
L-isoleucine reversible transport via proton symport, periplasmatic | H+ [periplasm] + L-isoleucine [periplasm] ⇌ H+ [cytosol] + L-isoleucine [cytosol] | several | - | - | -
Isethionic acid diffusion extracellular to periplasm | Isethionic acid [extracellular space] ⇌ Isethionic acid [periplasm] | several | - | - | -
isethionate transport via ABC system, periplasmatic | ATP [cytosol] + H2O [cytosol] + Isethionic acid [periplasm] → ADP [cytosol] + H+ [cytosol] + Isethionic acid [cytosol] + phosphate [cytosol] | several | - | - | -
D-lactate diffusion extracellular to periplasm | D-lactate [extracellular space] ⇌ D-lactate [periplasm] | several | - | - | -
D-Lactate Transport via Proton Symport, periplasmatic | H+ [periplasm] + D-lactate [periplasm] ⇌ H+ [cytosol] + D-lactate [cytosol] | several | - | - | -
L-lactate diffusion extracellular to periplasm | L-lactate [extracellular space] ⇌ L-lactate [periplasm] | several | - | - | -
L-Lactate Reversible Transport via Proton Symport, periplasmatic | H+ [periplasm] + L-lactate [periplasm] ⇌ H+ [cytosol] + L-lactate [cytosol] | several | - | - | -
L-cysteate(1-) diffusion extracellular to periplasm | L-cysteate(1-) [extracellular space] ⇌ L-cysteate(1-) [periplasm] | several | - | - | -
L-cysteate transport via ABC system, periplasmatic | L-cysteate(1-) [periplasm] + ATP [cytosol] + H2O [cytosol] → L-cysteate(1-) [cytosol] + ADP [cytosol] + H+ [cytosol] + phosphate [cytosol] | several | - | - | -
L-leucine diffusion extracellular to periplasm | L-leucine [extracellular space] ⇌ L-leucine [periplasm] | several | - | - | -
L-leucine reversible transport via proton symport, periplasmatic | H+ [periplasm] + L-leucine [periplasm] ⇌ H+ [cytosol] + L-leucine [cytosol] | several | - | - | -
L-lysine diffusion extracellular to periplasm | L-lysine [extracellular space] ⇌ L-lysine [periplasm] | several | - | - | -
L-lysine transport out via proton antiport (cytoplasm to extracellular), periplasmatic | H+ [periplasm] + L-lysine [cytosol] → H+ [cytosol] + L-lysine [periplasm] | several | - | - | -
Maltose diffusion extracellular to periplasm | Maltose [extracellular space] ⇌ Maltose [periplasm] | several | - | - | -
maltose transport via PEP:Pyr PTS, periplasmatic | Maltose [periplasm] + Phosphoenolpyruvate [cytosol] → Maltose 6-phosphate [cytosol] + Pyruvate [cytosol] | several | - | - | -
(S)-malate(2-) diffusion extracellular to periplasm | L-malate [extracellular space] ⇌ L-malate [periplasm] | several | - | - | -
Malate transport via proton symport (2 H), periplasmatic | 2 H+ [periplasm] + L-malate [periplasm] → 2 H+ [cytosol] + L-malate [cytosol] | several | - | - | -
L-malate reversible transport via proton symport, periplasmatic | H+ [periplasm] + L-malate [periplasm] ⇌ H+ [cytosol] + L-malate [cytosol] | several | - | - | -
D-Mannose diffusion extracellular to periplasm | D-Mannose [extracellular space] ⇌ D-Mannose [periplasm] | several | - | - | -
D-mannose transport via PEP:Pyr PTS, periplasmatic | D-Mannose [periplasm] + Phosphoenolpyruvate [cytosol] → D-Mannose 6-phosphate [cytosol] + Pyruvate [cytosol] | several | - | - | -
methanol diffusion extracellular to periplasm | methanol [extracellular space] ⇌ methanol [periplasm] | several | - | - | -
Methanol Diffusion, periplasmatic | methanol [periplasm] ⇌ methanol [cytosol] | several | - | - | -
L-methionyl-L-alanine diffusion extracellular to periplasm | L-methionyl-L-alanine [extracellular space] ⇌ L-methionyl-L-alanine [periplasm] | several | - | - | -
L-methionyl-L-alanine transport via ABC system, periplasmatic | ATP [cytosol] + H2O [cytosol] + L-methionyl-L-alanine [periplasm] → ADP [cytosol] + H+ [cytosol] + L-methionyl-L-alanine [cytosol] + phosphate [cytosol] | several | - | - | -
L-methionine-R-sulfoxide diffusion extracellular to periplasm | L-methionine-R-sulfoxide [extracellular space] ⇌ L-methionine-R-sulfoxide [periplasm] | several | - | - | -
L-methionine R-oxide transport via ABC system, periplasmatic | ATP [cytosol] + H2O [cytosol] + L-methionine-R-sulfoxide [periplasm] → ADP [cytosol] + H+ [cytosol] + L-methionine-R-sulfoxide [cytosol] + phosphate [cytosol] | several | - | - | -
L-Methionine Sulfoxide diffusion extracellular to periplasm | L-Methionine Sulfoxide [extracellular space] ⇌ L-Methionine Sulfoxide [periplasm] | several | - | - | -
L-methionine S-oxide transport via ABC system, periplasmatic | ATP [cytosol] + H2O [cytosol] + L-Methionine Sulfoxide [periplasm] → ADP [cytosol] + H+ [cytosol] + L-Methionine Sulfoxide [cytosol] + phosphate [cytosol] | several | - | - | -
D-Methionine diffusion extracellular to periplasm | D-Methionine [extracellular space] ⇌ D-Methionine [periplasm] | several | - | - | -
D-methionine transport via ABC system, periplasmatic | ATP [cytosol] + H2O [cytosol] + D-Methionine [periplasm] → ADP [cytosol] + H+ [cytosol] + D-Methionine [cytosol] + phosphate [cytosol] | several | - | - | -
L-methionine diffusion extracellular to periplasm | L-methionine [extracellular space] ⇌ L-methionine [periplasm] | several | - | - | -
L-methionine transport via ABC system, periplasmatic | ATP [cytosol] + H2O [cytosol] + L-methionine [periplasm] → ADP [cytosol] + H+ [cytosol] + L-methionine [cytosol] + phosphate [cytosol] | several | - | - | -
magnesium diffusion extracellular to periplasm | magnesium [extracellular space] ⇌ magnesium [periplasm] | several | - | - | -
magnesium transport via ABC system, periplasmatic | ATP [cytosol] + H2O [cytosol] + magnesium [periplasm] → ADP [cytosol] + H+ [cytosol] + magnesium [cytosol] + phosphate [cytosol] | several | - | - | -
magnesium transport in/out via permease (no H+), periplasmatic | magnesium [cytosol] ⇌ magnesium [periplasm] | several | - | - | -
Menaquinone Secretion/ Uptake (Menaquinone 8), periplasmatic | Menaquinone 8 [cytosol] ⇌ Menaquinone 8 [periplasm] | several | - | - | -
Menaquinone 8 diffusion extracellular to periplasm | Menaquinone 8 [extracellular space] ⇌ Menaquinone 8 [periplasm] | several | - | - | -
Mn2+ diffusion extracellular to periplasm | Mn2+ [extracellular space] ⇌ Mn2+ [periplasm] | several | - | - | -
manganese transport in via proton symport, periplasmatic | H+ [periplasm] + Mn2+ [periplasm] → H+ [cytosol] + Mn2+ [cytosol] | several | - | - | -
D-Mannitol diffusion extracellular to periplasm | D-Mannitol [extracellular space] ⇌ D-Mannitol [periplasm] | several | - | - | -
mannitol transport via PEP:Pyr PTS, periplasmatic | D-Mannitol [periplasm] + Phosphoenolpyruvate [cytosol] → D-Mannitol 1-phosphate [cytosol] + Pyruvate [cytosol] | several | - | - | -
3-(n-Morpholino)Propanesulfonic Acid diffusion extracellular to periplasm | 3-(n-Morpholino)Propanesulfonic Acid [extracellular space] ⇌ 3-(n-Morpholino)Propanesulfonic Acid [periplasm] | several | - | - | -
MOPS transport via ABC system, periplasmatic | ATP [cytosol] + H2O [cytosol] + 3-(n-Morpholino)Propanesulfonic Acid [periplasm] → ADP [cytosol] + H+ [cytosol] + 3-(n-Morpholino)Propanesulfonic Acid [cytosol] + phosphate [cytosol] | several | - | - | -
methanesulfonate diffusion extracellular to periplasm | methanesulfonate [extracellular space] ⇌ methanesulfonate [periplasm] | several | - | - | -
methanesulfonate transport via ABC system (periplasm), periplasmatic | ATP [cytosol] + H2O [cytosol] + methanesulfonate [periplasm] → ADP [cytosol] + H+ [cytosol] + methanesulfonate [cytosol] + phosphate [cytosol] | several | - | - | -
Sodium diffusion extracellular to periplasm | Sodium [extracellular space] ⇌ Sodium [periplasm] | several | - | - | -
Nicotinate diffusion extracellular to periplasm | Nicotinate [extracellular space] ⇌ Nicotinate [periplasm] | several | - | - | -
Uptake of Nicotinic Acid , periplasmatic | Nicotinate [periplasm] → Nicotinate [cytosol] | several | - | - | -
Nitrosochloramphenicol diffusion extracellular to periplasm | Nitrosochloramphenicol [extracellular space] ⇌ Nitrosochloramphenicol [periplasm] | several | - | - | -
Nitrosochloramphenicol transport, reversible, hypothetical reaction, periplasmatic | Nitrosochloramphenicol [periplasm] ⇌ Nitrosochloramphenicol [cytosol] | several | - | - | -
Transport of Ammonium ion, periplasmatic | Ammonium [periplasm] ⇌ Ammonium [cytosol] | several | - | - | -
Ammonium diffusion extracellular to periplasm | Ammonium [extracellular space] ⇌ Ammonium [periplasm] | several | - | - | -
Nitrite diffusion extracellular to periplasm | Nitrite [extracellular space] ⇌ Nitrite [periplasm] | several | - | - | -
Nitrate diffusion extracellular to periplasm | Nitrate [extracellular space] ⇌ Nitrate [periplasm] | several | - | - | -
nitrate transport via ABC system, periplasmatic | ATP [cytosol] + H2O [cytosol] + Nitrate [periplasm] → ADP [cytosol] + H+ [cytosol] + Nitrate [cytosol] + phosphate [cytosol] | several | 3.6.3.26 | - | -
nitrate transport in via proton symport, periplasmatic | H+ [periplasm] + Nitrate [periplasm] → H+ [cytosol] + Nitrate [cytosol] | several | - | - | -
Nitrazepam, Benzalin, Neozepam diffusion extracellular to periplasm | Nitrazepam, Benzalin, Neozepam [extracellular space] ⇌ Nitrazepam, Benzalin, Neozepam [periplasm] | several | - | - | -
Nitrazepam transport, reversible, hypothetical reaction, periplasmatic | Nitrazepam, Benzalin, Neozepam [periplasm] ⇌ Nitrazepam, Benzalin, Neozepam [cytosol] | several | - | - | -
O2 transport in via diffusion, periplasmatic | O2 [periplasm] → O2 [cytosol] | several | - | - | -
O2 diffusion extracellular to periplasm | O2 [extracellular space] ⇌ O2 [periplasm] | several | - | - | -
octadecanoate (n-C18:0) diffusion extracellular to periplasm | octadecanoate (n-C18:0) [extracellular space] ⇌ octadecanoate (n-C18:0) [periplasm] | several | - | - | -
Octadecanoate transport via proton symport, periplasmatic | H+ [periplasm] + octadecanoate (n-C18:0) [periplasm] → H+ [cytosol] + octadecanoate (n-C18:0) [cytosol] | several | - | - | -
Oxalate secretion by diffusion, periplasmatic | oxalate(2-) [cytosol] → oxalate(2-) [periplasm] | several | - | - | -
oxalate(2-) diffusion extracellular to periplasm | oxalate(2-) [extracellular space] ⇌ oxalate(2-) [periplasm] | several | - | - | -
phenylacetate diffusion extracellular to periplasm | phenylacetate [extracellular space] ⇌ phenylacetate [periplasm] | several | - | - | -
phenylacetate transport in via proton symporter, periplasmatic | H+ [periplasm] + phenylacetate [periplasm] ⇌ H+ [cytosol] + phenylacetate [cytosol] | several | - | - | -
Lead diffusion extracellular to periplasm | Lead [extracellular space] ⇌ Lead [periplasm] | several | - | - | -
Lead (Pb+2) ABC transporter, periplasmatic | ATP [cytosol] + H2O [cytosol] + Lead [cytosol] → ADP [cytosol] + H+ [cytosol] + Lead [periplasm] + phosphate [cytosol] | several | - | - | -
Protoheme diffusion extracellular to periplasm | Protoheme [extracellular space] ⇌ Protoheme [periplasm] | several | - | - | -
Heme transport via ABC system, periplasmatic | ATP [cytosol] + H2O [cytosol] + Protoheme [periplasm] → ADP [cytosol] + H+ [cytosol] + Protoheme [cytosol] + phosphate [cytosol] | several | - | - | -
L-phenylalanine diffusion extracellular to periplasm | L-phenylalanine [extracellular space] ⇌ L-phenylalanine [periplasm] | several | - | - | -
L-phenylalanine transport via proton symport, periplasmatic | H+ [periplasm] + L-phenylalanine [periplasm] → H+ [cytosol] + L-phenylalanine [cytosol] | several | - | - | -
Transport of L-Phenylalanine  via Diffusion, periplasmatic | L-phenylalanine [periplasm] ⇌ L-phenylalanine [cytosol] | several | - | - | -
keto-phenylpyruvate diffusion extracellular to periplasm | keto-phenylpyruvate [extracellular space] ⇌ keto-phenylpyruvate [periplasm] | several | - | - | -
Phenylpyruvate transport in via proton symport reversible, periplasmatic | H+ [periplasm] + keto-phenylpyruvate [periplasm] ⇌ H+ [cytosol] + keto-phenylpyruvate [cytosol] | several | - | - | -
Pimelate diffusion extracellular to periplasm | Pimelate [extracellular space] ⇌ Pimelate [periplasm] | several | - | - | -
pimelate transport via diffusion, reversible, periplasmatic | Pimelate [periplasm] ⇌ Pimelate [cytosol] | several | - | - | -
phosphate transport via ABC system, periplasmatic | ATP [cytosol] + H2O [cytosol] + phosphate [periplasm] → ADP [cytosol] + H+ [cytosol] + 2 phosphate [cytosol] | several | - | - | -
PIt6b irreversible, periplasmatic | H+ [periplasm] + phosphate [periplasm] → H+ [cytosol] + phosphate [cytosol] | several | - | - | -
PIt7ir, periplasmatic | 3 Sodium [periplasm] + phosphate [periplasm] → 3 Sodium [cytosol] + phosphate [cytosol] | several | - | - | -
hydrogenphosphate diffusion extracellular to periplasm | phosphate [extracellular space] ⇌ phosphate [periplasm] | several | - | - | -
(R)-Pantothenate diffusion extracellular to periplasm | (R)-Pantothenate [extracellular space] ⇌ (R)-Pantothenate [periplasm] | several | - | - | -
Pantothenate sodium symporter, periplasmatic | Sodium [periplasm] + (R)-Pantothenate [periplasm] → Sodium [cytosol] + (R)-Pantothenate [cytosol] | several | - | - | -
Diphosphate export via proton symport, periplasmatic | H+ [cytosol] + Diphosphate [cytosol] → H+ [periplasm] + Diphosphate [periplasm] | several | - | - | -
Diphosphate diffusion extracellular to periplasm | Diphosphate [extracellular space] ⇌ Diphosphate [periplasm] | several | - | - | -
L-proline diffusion extracellular to periplasm | L-proline [extracellular space] ⇌ L-proline [periplasm] | several | - | - | -
Transport of Proline via Pat4, periplasmatic | L-proline [periplasm] ⇌ L-proline [cytosol] | several | - | - | -
L-proline transport via ABC system, periplasmatic | ATP [cytosol] + H2O [cytosol] + L-proline [periplasm] → ADP [cytosol] + H+ [cytosol] + phosphate [cytosol] + L-proline [cytosol] | several | - | - | -
L proline transport in via proton symport, periplasmatic | H+ [periplasm] + L-proline [periplasm] → H+ [cytosol] + L-proline [cytosol] | several | - | - | -
Na+/Proline-L Symporter, periplasmatic | Sodium [periplasm] + L-proline [periplasm] → Sodium [cytosol] + L-proline [cytosol] | several | - | - | -
Riboflavin diffusion extracellular to periplasm | Riboflavin [extracellular space] ⇌ Riboflavin [periplasm] | several | - | - | -
riboflavin transport in via proton symport reversible, periplasmatic | H+ [periplasm] + Riboflavin [periplasm] ⇌ H+ [cytosol] + Riboflavin [cytosol] | several | - | - | -
Salicin diffusion extracellular to periplasm | Salicin [extracellular space] ⇌ Salicin [periplasm] | several | - | - | -
salicin transport via PEP:Pyr PTS, periplasmatic | Phosphoenolpyruvate [cytosol] + Salicin [periplasm] → Pyruvate [cytosol] + Salicin 6-phosphate [cytosol] | several | - | - | -
D-glucitol diffusion extracellular to periplasm | D-glucitol [extracellular space] ⇌ D-glucitol [periplasm] | several | - | - | -
D sorbitol transport via PEPPyr PTS, periplasmatic | Phosphoenolpyruvate [cytosol] + D-glucitol [periplasm] → Pyruvate [cytosol] + D-Sorbitol 6-phosphate [cytosol] | several | - | - | -
D-serine diffusion extracellular to periplasm | D-serine [extracellular space] ⇌ D-serine [periplasm] | several | - | - | -
d_Serine transport via proton symport, periplasmatic | H+ [periplasm] + D-serine [periplasm] ⇌ H+ [cytosol] + D-serine [cytosol] | several | - | - | -
L-serine diffusion extracellular to periplasm | L-serine [extracellular space] ⇌ L-serine [periplasm] | several | - | - | -
L-serine reversible transport via proton symport, periplasmatic | H+ [periplasm] + L-serine [periplasm] ⇌ H+ [cytosol] + L-serine [cytosol] | several | - | - | -
sulfate diffusion extracellular to periplasm | sulfate [extracellular space] ⇌ sulfate [periplasm] | several | - | - | -
sulfate transport in via proton symport, periplasmatic | H+ [periplasm] + sulfate [periplasm] ⇌ H+ [cytosol] + sulfate [cytosol] | several | - | - | -
sulfate transport via ABC system, periplasmatic | ATP [cytosol] + H2O [cytosol] + sulfate [periplasm] → ADP [cytosol] + H+ [cytosol] + phosphate [cytosol] + sulfate [cytosol] | several | 3.6.3.25 | - | -
Spermidine diffusion extracellular to periplasm | Spermidine [extracellular space] ⇌ Spermidine [periplasm] | several | - | - | -
spermidine transport via ABC system, periplasmatic | ATP [cytosol] + H2O [cytosol] + Spermidine [periplasm] → ADP [cytosol] + H+ [cytosol] + phosphate [cytosol] + Spermidine [cytosol] | several | 3.6.3.31 | - | -
Succinate diffusion extracellular to periplasm | Succinate [extracellular space] ⇌ Succinate [periplasm] | several | - | - | -
succinate transport via proton symport (2 H), periplasmatic | 2 H+ [periplasm] + Succinate [periplasm] → 2 H+ [cytosol] + Succinate [cytosol] | several | - | - | -
Succinate transport via diffusion, periplasmatic | Succinate [cytosol] ⇌ Succinate [periplasm] | several | - | - | -
Sucrose diffusion extracellular to periplasm | Sucrose [extracellular space] ⇌ Sucrose [periplasm] | several | - | - | -
sucrose transport via PEP:Pyr PTS, periplasmatic | Phosphoenolpyruvate [cytosol] + Sucrose [periplasm] → Pyruvate [cytosol] + Sucrose 6-phosphate [cytosol] | several | - | - | -
sulfoacetate diffusion extracellular to periplasm | sulfoacetate [extracellular space] ⇌ sulfoacetate [periplasm] | several | - | - | -
sulfoacetate transport via ABC system, periplasmatic | ATP [cytosol] + H2O [cytosol] + sulfoacetate [periplasm] → ADP [cytosol] + H+ [cytosol] + phosphate [cytosol] + sulfoacetate [cytosol] | several | - | - | -
Taurine diffusion extracellular to periplasm | Taurine [extracellular space] ⇌ Taurine [periplasm] | several | - | - | -
taurine transport via ABC system, periplasmatic | ATP [cytosol] + H2O [cytosol] + Taurine [periplasm] → ADP [cytosol] + H+ [cytosol] + phosphate [cytosol] + Taurine [cytosol] | several | 3.6.3.36 | - | -
Thiamin diffusion extracellular to periplasm | Thiamin [extracellular space] ⇌ Thiamin [periplasm] | several | - | - | -
Thiamine Transport in via Proton Antiport, periplasmatic | H+ [cytosol] + Thiamin [periplasm] ⇌ H+ [periplasm] + Thiamin [cytosol] | several | - | - | -
Trehalose diffusion extracellular to periplasm | Trehalose [extracellular space] ⇌ Trehalose [periplasm] | several | - | - | -
trehalose transport via PEP:Pyr PTS, periplasmatic | Phosphoenolpyruvate [cytosol] + Trehalose [periplasm] → Pyruvate [cytosol] + alpha,alpha-Trehalose 6-phosphate [cytosol] | several | 2.7.1.69 | - | -
L-tryptophan diffusion extracellular to periplasm | L-tryptophan [extracellular space] ⇌ L-tryptophan [periplasm] | several | - | - | -
L-tryptophan reversible transport via proton symport, periplasmatic | H+ [periplasm] + L-tryptophan [periplasm] ⇌ H+ [cytosol] + L-tryptophan [cytosol] | several | - | - | -
thiosulfate(2-) diffusion extracellular to periplasm | thiosulfate(2-) [extracellular space] ⇌ thiosulfate(2-) [periplasm] | several | - | - | -
thiosulfate transport via ABC system, periplasmatic | ATP [cytosol] + H2O [cytosol] + thiosulfate(2-) [periplasm] → ADP [cytosol] + H+ [cytosol] + phosphate [cytosol] + thiosulfate(2-) [cytosol] | several | 3.6.3.25 | - | -
tetradecanoate (n-C14:0) diffusion extracellular to periplasm | tetradecanoate (n-C14:0) [extracellular space] ⇌ tetradecanoate (n-C14:0) [periplasm] | several | - | - | -
Tetradecanoate transport via proton symport, periplasmatic | H+ [periplasm] + tetradecanoate (n-C14:0) [periplasm] → H+ [cytosol] + tetradecanoate (n-C14:0) [cytosol] | several | - | - | -
L-tyrosine diffusion extracellular to periplasm | L-tyrosine [extracellular space] ⇌ L-tyrosine [periplasm] | several | - | - | -
L-tyrosine reversible transport via proton symport, periplasmatic | H+ [periplasm] + L-tyrosine [periplasm] ⇌ H+ [cytosol] + L-tyrosine [cytosol] | several | - | - | -
uracil diffusion extracellular to periplasm | uracil [extracellular space] ⇌ uracil [periplasm] | several | - | - | -
uracil transport in via proton symport, periplasmatic | H+ [periplasm] + uracil [periplasm] → H+ [cytosol] + uracil [cytosol] | several | - | - | -
L-valine diffusion extracellular to periplasm | L-valine [extracellular space] ⇌ L-valine [periplasm] | several | - | - | -
L-valine reversible transport via proton symport, periplasmatic | H+ [periplasm] + L-valine [periplasm] ⇌ H+ [cytosol] + L-valine [cytosol] | several | - | - | -
Xanthine diffusion extracellular to periplasm | Xanthine [extracellular space] ⇌ Xanthine [periplasm] | several | - | - | -
xanthine transport in via proton symport, periplasmatic | H+ [periplasm] + Xanthine [periplasm] → H+ [cytosol] + Xanthine [cytosol] | several | - | - | -

Subsystem: Transport, periplasmatic